One subsystem of SRR9222105.asm1 (Gibbons-Lab/2021_microbiome_course_data), a genome-scale metabolic model of an organism or community that the file does not name: 6 reactions and 4 genes.
The model file names no subsystems; reactions are grouped by the subsystem or pathway that their identifiers have in BiGG, VMH, KEGG or MetaCyc, so a group may be only a fragment of its pathway.

1. Acyl-CoA dehydrogenase (butanoyl-CoA), EC 1.3.1.44, 1.3.1.9, 1.3.99.2
   Crotonoyl-CoA + H+ + NADH => Butanoyl-CoA + NAD+  (cytosol)
   Genes: k141_10_35 or k141_41_16

2. Acyl-CoA dehydrogenase (hexanoyl-CoA), EC 1.3.1.44
   H+ + Trans-Hex-2-enoyl-CoA + NADH <=> Hexanoyl-CoA (n-C6:0CoA) + NAD+  (cytosol)
   Genes: k141_10_35 or k141_41_16

3. Acyl-CoA dehydrogenase (octanoyl-CoA), EC 1.3.99.3
   NAD+ + Octanoyl-CoA (n-C8:0CoA) <=> H+ + NADH + Trans-Oct-2-enoyl-CoA  (cytosol)
   Genes: k141_10_35 or k141_41_16

4. Fatty acid  CoA ligase  tetradecanoate
   ATP + CoA + Tetradecanoate (n-C14:0) => AMP + Diphosphate + Tetradecanoyl-CoA (n-C14:0CoA)  (cytosol)
   Genes: k141_43_22

5. Acyl-CoA dehydrogenase (tetradecanoyl-CoA), EC 1.3.99.3
   NAD+ + Tetradecanoyl-CoA (n-C14:0CoA) <=> H+ + NADH + Trans-Tetradec-2-enoyl-CoA  (cytosol)
   Genes: k141_10_35 or k141_41_16

6. 3 hydroxyacyl CoA dehydratase  3 hydroxybutanoyl CoA
   (S)-3-Hydroxybutanoyl-CoA <=> (R)-3-Hydroxybutyryl-CoA  (cytosol)
   Genes: k141_10_32

Genes: k141_10_35, k141_41_16, k141_43_22, k141_10_32

Subsystem: Fatty Acid Degradation